A KEGG organism pathway
Organism: Salmonella enterica subsp. enterica serovar Paratyphi C (Prokaryotes > Bacteria > Enterobacteria > Salmonella)
Derived from the reference map by orthology, which does not show that the pathway is active here.

Reaction sequence 1
Step 1: beta-D-Glucose 6-phosphate => D-Glucono-1,5-lactone 6-phosphate. beta-D-Glucose 6-phosphate + NADP+ <=> D-Glucono-1,5-lactone 6-phosphate + NADPH + H+ (R02736, EC 1.1.1.363, 1.1.1.49). Catalysed by glucose-6-phosphate 1-dehydrogenase: zwf (SPC_1830). Alternatively: beta-D-Glucose 6-phosphate + NAD+ <=> D-Glucono-1,5-lactone 6-phosphate + NADH + H+ (R10907, EC 1.1.1.363). Catalysed by glucose-6-phosphate 1-dehydrogenase: zwf.
Step 2: D-Glucono-1,5-lactone 6-phosphate => 6-Phospho-D-gluconate. D-Glucono-1,5-lactone 6-phosphate + H2O <=> 6-Phospho-D-gluconate (R02035, EC 3.1.1.31). Catalysed by 6-phosphogluconolactonase: ybhE (SPC_0781).
Step 3: 6-Phospho-D-gluconate => D-Ribulose 5-phosphate. 6-Phospho-D-gluconate + NADP+ <=> D-Ribulose 5-phosphate + CO2 + NADPH + H+ (R01528, EC 1.1.1.44). Catalysed by 6-phosphogluconate dehydrogenase: gnd (SPC_1631). Alternatively: 6-Phospho-D-gluconate + NAD+ <=> D-Ribulose 5-phosphate + CO2 + NADH + H+ (R10221, EC 1.1.1.343). Catalysed by 6-phosphogluconate dehydrogenase: gnd.
Step 4: D-Ribulose 5-phosphate <=> D-Xylulose 5-phosphate (R01529, EC 5.1.3.1). Catalysed by ribulose-phosphate 3-epimerase: rpe (SPC_3552), SPC_4186.
Step 5: From the product of step 3: D-Ribulose 5-phosphate <=> D-Ribose 5-phosphate. D-Ribose 5-phosphate <=> D-Ribulose 5-phosphate (R01056, EC 5.3.1.6). Catalysed by ribose 5-phosphate isomerase A: rpiA (SPC_3124).
Step 6: D-Ribose 5-phosphate + D-Xylulose 5-phosphate <=> Sedoheptulose 7-phosphate + D-Glyceraldehyde 3-phosphate. Sedoheptulose 7-phosphate + D-Glyceraldehyde 3-phosphate <=> D-Ribose 5-phosphate + D-Xylulose 5-phosphate (R01641, EC 2.2.1.1). Catalysed by transketolase: tktB (SPC_1186), SPC_1366, SPC_1367, tktA (SPC_3139).
Step 7: Sedoheptulose 7-phosphate + D-Glyceraldehyde 3-phosphate <=> D-Erythrose 4-phosphate + D-Fructose 6-phosphate (R08575, EC 2.2.1.2). Catalysed by transaldolase: talB (SPC_0007), talA (SPC_1187).
Step 8: D-Erythrose 4-phosphate + D-Xylulose 5-phosphate <=> D-Fructose 6-phosphate + D-Glyceraldehyde 3-phosphate. D-Fructose 6-phosphate + D-Glyceraldehyde 3-phosphate <=> D-Erythrose 4-phosphate + D-Xylulose 5-phosphate (R01067, EC 2.2.1.1). Catalysed by transketolase: tktB, SPC_1366, SPC_1367, tktA.
Step 9: D-Fructose 6-phosphate <=> alpha-D-Glucose 6-phosphate. alpha-D-Glucose 6-phosphate <=> D-Fructose 6-phosphate (R13199, EC 5.3.1.9). Catalysed by glucose-6-phosphate isomerase: pgi (SPC_4282).
Step 10: alpha-D-Glucose 6-phosphate <=> beta-D-Glucose 6-phosphate (R02739, EC 5.3.1.9). Catalysed by glucose-6-phosphate isomerase: pgi.

Reaction sequence 2
Step 1: beta-D-Glucose 6-phosphate => D-Glucono-1,5-lactone 6-phosphate. Reaction R02736 (zwf), as in step 1 of reaction sequence 1.
Step 2: D-Glucono-1,5-lactone 6-phosphate => 6-Phospho-D-gluconate. Reaction R02035 (ybhE), as in step 2 of reaction sequence 1.
Step 3: 6-Phospho-D-gluconate => 2-Dehydro-3-deoxy-6-phospho-D-gluconate. 6-Phospho-D-gluconate <=> 2-Dehydro-3-deoxy-6-phospho-D-gluconate + H2O (R02036, EC 4.2.1.12). Catalysed by phosphogluconate dehydratase: edd (SPC_1831).
Step 4: 2-Dehydro-3-deoxy-6-phospho-D-gluconate <=> D-Glyceraldehyde 3-phosphate + Pyruvate (R05605, EC 4.1.2.14). Catalysed by 2-dehydro-3-deoxyphosphogluconate aldolase / (4S)-4-hydroxy-2-oxoglutarate aldolase: eda (SPC_1832); 2-dehydro-3-deoxy-phosphogluconate aldolase: SPC_3846.

Reaction sequence 3 (genes listed for only part of it)
Step 1: D-Ribulose 5-phosphate + Formaldehyde <=> D-arabino-Hex-3-ulose 6-phosphate. Reaction R05338. No gene is listed for this step.
Step 2: D-arabino-Hex-3-ulose 6-phosphate <=> D-Fructose 6-phosphate. Reaction R05339. No gene is listed for this step.
Step 3: D-Fructose 6-phosphate => D-Fructose 1,6-bisphosphate. ATP + D-Fructose 6-phosphate <=> ADP + D-Fructose 1,6-bisphosphate (R00756, EC 2.7.1.11). Catalysed by 6-phosphofructokinase 1: pfkA (SPC_4169); 6-phosphofructokinase 2: pfkB (SPC_2404).
Step 4: D-Fructose 1,6-bisphosphate <=> D-Glyceraldehyde 3-phosphate. D-Fructose 1,6-bisphosphate <=> Glycerone phosphate + D-Glyceraldehyde 3-phosphate (R01068, EC 4.1.2.13). Catalysed by fructose-bisphosphate aldolase, class II: fba (SPC_3131); fructose-bisphosphate aldolase, class I: fbaB (SPC_1562).

Further reactions
* D-Ribose 5-phosphate <=> 5-Phospho-alpha-D-ribose 1-diphosphate. ATP + D-Ribose 5-phosphate <=> AMP + 5-Phospho-alpha-D-ribose 1-diphosphate (R01049, EC 2.7.6.1). Catalysed by ribose-phosphate pyrophosphokinase: prsA (SPC_1952).
* 2-Dehydro-3-deoxy-D-gluconate => 2-Dehydro-3-deoxy-6-phospho-D-gluconate. ATP + 2-Dehydro-3-deoxy-D-gluconate <=> ADP + 2-Dehydro-3-deoxy-6-phospho-D-gluconate (R01541, EC 2.7.1.45). Catalysed by 2-dehydro-3-deoxygluconokinase: kdgK (SPC_3687).
* D-Fructose 1,6-bisphosphate => D-Fructose 6-phosphate. D-Fructose 1,6-bisphosphate + H2O <=> D-Fructose 6-phosphate + Orthophosphate (R00762, EC 3.1.3.11). Catalysed by fructose-1,6-bisphosphatase II: glpX (SPC_4191); fructose-1,6-bisphosphatase I: fbp (SPC_4566).
* alpha-D-Glucose 6-phosphate <=> beta-D-Fructose 6-phosphate (R02740, EC 5.3.1.9). Catalysed by glucose-6-phosphate isomerase: pgi.
* D-Gluconic acid => 6-Phospho-D-gluconate. ATP + D-Gluconic acid <=> ADP + 6-Phospho-D-gluconate (R01737, EC 2.7.1.12). Catalysed by gluconokinase: gntK (SPC_3610), idnK (SPC_4617).
* D-Gluconic acid <=> 2-Keto-D-gluconic acid. D-Gluconic acid + NADP+ <=> 2-Keto-D-gluconic acid + NADPH + H+ (R01739, EC 1.1.1.215). Catalysed by glyoxylate/hydroxypyruvate/2-ketogluconate reductase: yiaE (SPC_3725).
* D-Ribose <=> D-Ribose 5-phosphate. ATP + D-Ribose <=> ADP + D-Ribose 5-phosphate (R01051, EC 2.7.1.15). Catalysed by ribokinase: SPC_3671, rbsK (SPC_3970).
* alpha-D-Ribose 1-phosphate <=> D-Ribose 5-phosphate (R01057, EC 5.4.2.2, 5.4.2.7). Catalysed by phosphoglucomutase: pgm (SPC_0707); phosphopentomutase: deoB (SPC_4705).
* 2-Deoxy-D-ribose 1-phosphate <=> 2-Deoxy-D-ribose 5-phosphate (R02749, EC 5.4.2.7). Catalysed by phosphopentomutase: deoB.
* 2-Deoxy-D-ribose 5-phosphate <=> D-Glyceraldehyde 3-phosphate. 2-Deoxy-D-ribose 5-phosphate <=> D-Glyceraldehyde 3-phosphate + Acetaldehyde (R01066, EC 4.1.2.4). Catalysed by deoxyribose-phosphate aldolase: deoC (SPC_4703).
* Deoxyribose <=> 2-Deoxy-D-ribose 5-phosphate. 2-Deoxy-D-ribose 5-phosphate + ADP <=> Deoxyribose + ATP (R02750, EC 2.7.1.15, 2.7.1.229). Catalysed by ribokinase: SPC_3671, rbsK; deoxyribokinase: SPC_3874.
* D-Glucose => D-Glucono-1,5-lactone. D-Glucose + Ubiquinone <=> D-Glucono-1,5-lactone + Ubiquinol (R06620, EC 1.1.5.2). Catalysed by quinoprotein glucose dehydrogenase: gcd (SPC_0182).
* 2-Amino-2-deoxy-D-gluconate => D-Glucosaminate-6-phosphate. 2-Amino-2-deoxy-D-gluconate + Protein N(pi)-phospho-L-histidine <=> D-Glucosaminate-6-phosphate + Protein histidine (R10407, EC 2.7.1.203). Catalysed by D-glucosaminate PTS system EIIA component: SPC_3851; D-glucosaminate PTS system EIIB component: SPC_3850; D-glucosaminate PTS system EIIC component: SPC_3849; D-glucosaminate PTS system EIID component: SPC_3848.
* D-Glucosaminate-6-phosphate => 2-Dehydro-3-deoxy-6-phospho-D-gluconate. D-Glucosaminate-6-phosphate <=> 2-Dehydro-3-deoxy-6-phospho-D-gluconate + Ammonia (R10408, EC 4.3.1.29). Catalysed by D-glucosaminate-6-phosphate ammonia-lyase: SPC_3847.

Name of this pathway: Pentose phosphate pathway - Salmonella enterica subsp. enterica serovar Paratyphi C
KEGG pathway sei00030
Class: Metabolism > Carbohydrate metabolism

Modules complete in this genome
* Glucuronate degradation, glucuronate => pyruvate + glyceraldehyde-3P (M00061)
* Pentose phosphate pathway (Pentose phosphate cycle) (M00004)
* PRPP biosynthesis, ribose-5P => PRPP (M00005)
* Pentose phosphate pathway, oxidative phase, glucose-6P => ribulose-5P (M00006)
* Pentose phosphate pathway, non-oxidative phase, fructose-6P => ribose-5P (M00007)
* Entner-Doudoroff pathway, glucose-6P => glyceraldehyde-3P + pyruvate (M00008)
